Folate biosynthesis in Escherichia coli (strain ATCC 33849 / DSM 4235 / NCIB 12045 / K12 / DH1)
Subsystem of Path2Models BMID000000142406, a genome-scale metabolic model of Escherichia coli (strain ATCC 33849 / DSM 4235 / NCIB 12045 / K12 / DH1). It holds 29 reactions and 31 genes.
The model assigns no subsystems; reactions are grouped by the KEGG pathway of their KEGG reaction, so a group may be only a fragment of its pathway. Arrows are two-way because the pipeline did not curate directions.

- H(+) + NADH(2-) + folate <=> dihydrofolate(2-) + NAD(+) in the intracellular. dihydrofolate:NAD+ oxidoreductase (EC 1.5.1.3), encoded by EcDH1_3551.
- H(+) + NADH(2-) + dihydrofolate(2-) <=> (6S)-5,6,7,8-tetrahydrofolate + NAD(+) in the intracellular. 5,6,7,8-tetrahydrofolate:NAD+ oxidoreductase (EC 1.5.1.3), encoded by EcDH1_2037 or EcDH1_3551.
- 2 H(+) + 2 NADH(2-) + folate <=> (6S)-5,6,7,8-tetrahydrofolate + 2 NAD(+) in the intracellular. 5,6,7,8-tetrahydrofolate:NAD+ oxidoreductase (EC 1.5.1.3), encoded by EcDH1_3551.
- H(+) + dihydrofolate(2-) + NADPH <=> NADP(+) + (6S)-5,6,7,8-tetrahydrofolate in the intracellular. 5,6,7,8-tetrahydrofolate:NADP+ oxidoreductase (EC 1.5.1.3), encoded by EcDH1_2037 or EcDH1_3551 or MetaCyc_GJMW_3629_MONOMER.
- H(+) + NADPH + folate <=> dihydrofolate(2-) + NADP(+) in the intracellular. dihydrofolate:NADP+ oxidoreductase (EC 1.5.1.3), encoded by EcDH1_3551.
- H(+) + dihydrofolate(2-) + ADP + phosphate <=> ATP + L-glutamate + 7,8-dihydropteroate in the intracellular. 7,8-dihydropteroate:L-glutamate ligase (ADP-forming) (EC 6.3.2.12, 6.3.2.17), encoded by EcDH1_1341 or MetaCyc_GJMW_1377_MONOMER.
- 2-Amino-4-hydroxy-6-hydroxymethyl-7,8-dihydropteridine diphosphate + 4-aminobenzoate <=> diphosphate(3-) + 7,8-dihydropteroate in the intracellular. 2-amino-4-hydroxy-6-hydroxymethyl-7,8-dihydropteridine-diphosphate:4-aminobenzoate 2-amino-4-hydroxydihydropteridine-6-methenyltransferase (EC 2.5.1.15), encoded by EcDH1_0530 or MetaCyc_GJMW_539_MONOMER.
- H2O + 7,8-dihydropteroate <=> 4-aminobenzoate + 2-amino-6-(hydroxymethyl)-7,8-dihydropteridin-4-ol in the intracellular. 2-amino-4-hydroxy-6-hydroxymethyl-7,8-dihydropteridine:4-aminobenzoate 2-amino-4-hydroxydihydropteridine-6-methenyltransferase (EC 2.5.1.15), encoded by EcDH1_0530.
- H(+) + 2-Amino-4-hydroxy-6-hydroxymethyl-7,8-dihydropteridine diphosphate + AMP <=> ATP + 2-amino-6-(hydroxymethyl)-7,8-dihydropteridin-4-ol in the intracellular. ATP:2-amino-4-hydroxy-6-hydroxymethyl-7,8-dihydropteridine 6'-pyrophosphotransferase (EC 2.7.6.3), encoded by EcDH1_3460 or MetaCyc_GJMW_3538_MONOMER.
- 7,8-dihydroneopterin <=> glycolaldehyde + 2-amino-6-(hydroxymethyl)-7,8-dihydropteridin-4-ol in the intracellular. 2-amino-4-hydroxy-6-(D-erythro-1,2,3-trihydroxypropyl)-7,8-dihydropteridine glycolaldehyde-lyase (EC 4.1.2.25), encoded by EcDH1_0642 or MetaCyc_GJMW_655_MONOMER or MetaCyc_GJMW_1389_MONOMER.
- H(+) + pyruvate + 4-aminobenzoate <=> 4-amino-4-deoxychorismate(1-) in the intracellular. 4-amino-4-deoxychorismate pyruvate-lyase (EC 4.1.3.38), encoded by EcDH1_2551 or MetaCyc_GJMW_2599_MONOMER or MetaCyc_GJMW_2600_MONOMER.
- chorismate(2-) + L-glutamine zwitterion <=> 4-amino-4-deoxychorismate(1-) + L-glutamate in the intracellular. chorismate:L-glutamine aminotransferase (EC 2.6.1.85), encoded by EcDH1_0352 or EcDH1_1831 or MetaCyc_GJMW_1876_MONOMER.
- Tetrahydrofolyl-[Glu](n) + ATP + L-glutamate <=> Tetrahydrofolyl-[Glu](n) + ADP + phosphate in the intracellular. Tetrahydrofolyl-[Glu](n):L-glutamate gamma-ligase (ADP-forming) (EC 6.3.2.17), encoded by EcDH1_1341.
- ATP + (6S)-5,6,7,8-tetrahydrofolate + L-glutamate <=> a tetrahydrofolate-glutamate + ADP + phosphate in the intracellular. Tetrahydrofolate:L-glutamate gamma-ligase (ADP-forming) (EC 6.3.2.17), encoded by EcDH1_1341.
- H2O + GTP <=> diphosphate(3-) + cyclic pyranopterin monophosphate hydrate in the intracellular. GTP 8,9-lyase (cyclic pyranopterin monophosphate-forming) (EC 4.1.99.18), encoded by EcDH1_2859 or EcDH1_2861.
- cyclic pyranopterin monophosphate hydrate + 2 a sulfur acceptor <=> Molybdopterin in the intracellular. R09395, encoded by EcDH1_2857 or EcDH1_2858.
- H2O + 7,8-dihydroneopterin 3'-triphosphate(4-) <=> H(+) + diphosphate(3-) + 7,8-dihydroneopterin 3'-phosphate(2-) in the intracellular. R04638 (EC 3.6.1.-, 3.6.1.n4), encoded by MetaCyc_GJMW_1820_MONOMER.
- phosphate + 7,8-dihydroneopterin <=> 7,8-dihydroneopterin 3'-phosphate(2-) + H2O in the intracellular. R04621 (EC 3.6.1.-), no gene assigned.
- 2 H(+) + 2 NADPH + folate <=> 2 NADP(+) + (6S)-5,6,7,8-tetrahydrofolate in the intracellular. 5,6,7,8-tetrahydrofolate:NADP+ oxidoreductase (EC 1.5.1.3), encoded by EcDH1_3551.
- 3 H(+) + 7-cyano-7-deazaguanine + 2 NADPH <=> 7-ammoniomethyl-7-deazaguanine + 2 NADP(+) in the intracellular. 7-aminomethyl-7-carbaguanine:NADP+ oxidoreductase (EC 1.7.1.13), encoded by EcDH1_0894 or MetaCyc_GJMW_914_MONOMER.
- H(+) + H2O + GTP <=> Formamidopyrimidine nucleoside triphosphate in the intracellular. GTP 8,9-hydrolase (EC 3.5.4.16), encoded by EcDH1_1505.
- H2O + Formamidopyrimidine nucleoside triphosphate <=> 2 H(+) + formate + triaminopyrimidine triphosphate in the intracellular. formamidopyrimidine nucleoside triphosphate amidohydrolase (EC 3.5.4.16), encoded by EcDH1_1505.
- H(+) + triaminopyrimidine triphosphate <=> 2,5-Diamino-6-(5'-triphosphoryl-3',4'-trihydroxy-2'-oxopentyl)- amino-4-oxopyrimidine in the intracellular. 2,5-Diaminopyrimidine nucleoside triphosphate mutase (EC 3.5.4.16), encoded by EcDH1_1505.
- H(+) + H2O + 7,8-dihydroneopterin 3'-triphosphate(4-) <=> 2,5-Diamino-6-(5'-triphosphoryl-3',4'-trihydroxy-2'-oxopentyl)- amino-4-oxopyrimidine in the intracellular. 2-Amino-4-hydroxy-6-(erythro-1,2,3-trihydroxypropyl) dihydropteridine triphosphate hydrolase (EC 3.5.4.16), encoded by EcDH1_1505.
- H(+) + H2O + 7-cyano-7-deazaguanine + ADP + phosphate <=> NH4(+) + ATP + 7-carboxy-7-deazaguanine in the intracellular. 7-carboxy-7-carbaguanine:ammonia ligase (ADP-forming) (EC 6.3.4.20), encoded by EcDH1_3165.
- H(+) + 6-carboxy-5,6,7,8-tetrahydropterin <=> NH4(+) + 7-carboxy-7-deazaguanine in the intracellular. 6-carboxy-5,6,7,8-tetrahydropterin ammonia-lyase (EC 4.3.99.3), encoded by EcDH1_0912.
- 3 H2O + 7,8-dihydroneopterin 3'-triphosphate(4-) <=> 2 H(+) + 3 phosphate + 7,8-dihydroneopterin in the intracellular. 2-Amino-4-hydroxy-6-(erythro-1,2,3-trihydroxypropyl) dihydropteridine triphosphate phosphohydrolase (alkaline optimum) (EC 3.1.3.1), encoded by EcDH1_3225.
- H(+) + triphosphate(4-) + 6-pyruvoyl-5,6,7,8-tetrahydropterin <=> H(+) + 7,8-dihydroneopterin 3'-triphosphate(4-) in the intracellular. 2-amino-4-hydroxy-6-(erythro-1,2,3-trihydroxypropyl) dihydropteridine triphosphate lyase (EC 4.2.3.12), encoded by EcDH1_0923 or MetaCyc_GJMW_943_MONOMER.
- H(+) + H2O + 7,8-dihydroneopterin 3'-triphosphate(4-) <=> 2 H(+) + 6-carboxy-5,6,7,8-tetrahydropterin + triphosphate(4-) + acetaldehyde in the intracellular. 7,8-dihydroneopterin 3'-triphosphate acetaldehyde-lyase (6-carboxy-5,6,7,8-tetrahydropterin and triphosphate-forming) (EC 4.1.2.50), encoded by EcDH1_0923.